Microbial metabolism in diverse environments - Aeromonas veronii B565 (part 2 of 2)
KEGG pathway avr01120
Organism: Aeromonas veronii B565 (Prokaryotes > Bacteria > other Gammaproteobacteria > Aeromonas)
The steps and any description are KEGG's general ones. This genome's genes are matched to them by orthology.

Further reactions
- Pyruvate <=> Acetyl-CoA. Pyruvate + CoA + NAD+ <=> Acetyl-CoA + CO2 + NADH + H+ (R00209, EC 1.2.1.104). Catalysed by pyruvate dehydrogenase E1 component: B565_0364; dihydrolipoyl dehydrogenase: B565_0366; pyruvate dehydrogenase E2 component (dihydrolipoyllysine-residue acetyltransferase): B565_0365.
- Pyruvate <=> Acetyl-CoA. Acetyl-CoA + Formate <=> CoA + Pyruvate (R00212, EC 2.3.1.54). Catalysed by formate C-acetyltransferase: B565_1142, B565_1647.
- Succinate semialdehyde <=> Succinate. Succinate semialdehyde + NAD+ + H2O <=> Succinate + NADH + H+ (R00713, EC 1.2.1.16). Catalysed by succinate-semialdehyde dehydrogenase / glutarate-semialdehyde dehydrogenase: B565_2859.
- Succinate semialdehyde <=> Succinate. Succinate semialdehyde + NADP+ + H2O <=> Succinate + NADPH + H+ (R00714, EC 1.2.1.16, 1.2.1.79). Catalysed by succinate-semialdehyde dehydrogenase / glutarate-semialdehyde dehydrogenase: B565_2859.
- L-Glutamate <=> L-Glutamine. 2 L-Glutamate + NADP+ <=> L-Glutamine + 2-Oxoglutarate + NADPH + H+ (R00114, EC 1.4.1.13). Catalysed by glutamate synthase (NADPH) large chain: B565_2406; glutamate synthase (NADPH) small chain: B565_2407.
- L-Glutamate <=> 2-Oxoglutarate. L-Glutamate + NAD+ + H2O <=> 2-Oxoglutarate + Ammonia + NADH + H+ (R00243, EC 1.4.1.2). Catalysed by glutamate dehydrogenase: B565_1958.
- 2-Oxoglutarate <=> Succinyl-CoA. 2-Oxoglutarate + CoA + NAD+ <=> Succinyl-CoA + CO2 + NADH + H+ (R08549, EC 1.2.1.105). Catalysed by 2-oxoglutarate dehydrogenase E1 component: B565_1675; dihydrolipoyl dehydrogenase: B565_0366; 2-oxoglutarate dehydrogenase E2 component (dihydrolipoamide succinyltransferase): B565_1676.
- L-Glutamate <=> 4-Aminobutanoate. L-Glutamate <=> 4-Aminobutanoate + CO2 (R00261, EC 4.1.1.15). Catalysed by glutamate decarboxylase: B565_0798.
- 4-Aminobutanoate <=> Succinate semialdehyde. 4-Aminobutanoate + 2-Oxoglutarate <=> Succinate semialdehyde + L-Glutamate (R01648, EC 2.6.1.19). Catalysed by 4-aminobutyrate aminotransferase / (S)-3-amino-2-methylpropionate transaminase / 5-aminovalerate transaminase: B565_2860.
- L-Glutamate <=> L-Glutamyl-tRNA(Glu). tRNA(Glu) + L-Glutamate + ATP <=> L-Glutamyl-tRNA(Glu) + Diphosphate + AMP (R05578, EC 6.1.1.17). Catalysed by glutamyl-tRNA synthetase: B565_3277.
- L-Glutamyl-tRNA(Glu) <=> (S)-4-Amino-5-oxopentanoate. L-Glutamyl-tRNA(Glu) + NADPH + H+ <=> (S)-4-Amino-5-oxopentanoate + tRNA(Glu) + NADP+ (R04109, EC 1.2.1.70). Catalysed by glutamyl-tRNA reductase: B565_1001.
- (S)-4-Amino-5-oxopentanoate <=> 5-Aminolevulinate. 5-Aminolevulinate <=> (S)-4-Amino-5-oxopentanoate (R02272, EC 5.4.3.8). Catalysed by glutamate-1-semialdehyde 2,1-aminomutase: B565_3584.
- 5-Aminolevulinate <=> Porphobilinogen. 2 5-Aminolevulinate <=> Porphobilinogen + 2 H2O (R00036, EC 4.2.1.24). Catalysed by porphobilinogen synthase: B565_3978.
- Porphobilinogen <=> Hydroxymethylbilane. 4 Porphobilinogen + H2O <=> Hydroxymethylbilane + 4 Ammonia (R00084, EC 2.5.1.61). Catalysed by hydroxymethylbilane synthase: B565_0278.
- Hydroxymethylbilane <=> Uroporphyrinogen III. Hydroxymethylbilane <=> Uroporphyrinogen III + H2O (R03165, EC 4.2.1.75). Catalysed by uroporphyrinogen-III synthase: B565_0277.
- Uroporphyrinogen III <=> Precorrin 2. 2 S-Adenosyl-L-methionine + Uroporphyrinogen III <=> 2 S-Adenosyl-L-homocysteine + Precorrin 2 (R03194, EC 2.1.1.107). Catalysed by uroporphyrin-III C-methyltransferase / precorrin-2 dehydrogenase / sirohydrochlorin ferrochelatase: B565_0089, B565_0633, B565_1568; uroporphyrin-III C-methyltransferase: B565_0276.
- Precorrin 2 <=> Sirohydrochlorin. Precorrin 2 + NAD+ <=> Sirohydrochlorin + NADH + H+ (R03947, EC 1.3.1.76). Catalysed by uroporphyrin-III C-methyltransferase / precorrin-2 dehydrogenase / sirohydrochlorin ferrochelatase: B565_0089, B565_0633, B565_1568.
- Isocitrate <=> Glyoxylate. Isocitrate <=> Succinate + Glyoxylate (R00479, EC 4.1.3.1). Catalysed by isocitrate/methylisocitrate lyase: B565_2581.
- Isocitrate <=> 2-Oxoglutarate. Isocitrate + NAD+ <=> 2-Oxoglutarate + CO2 + NADH + H+ (R00709, EC 1.1.1.41). Catalysed by isocitrate dehydrogenase (NAD+): B565_3077.
- 3-Phospho-D-glycerate <=> 3-Phosphonooxypyruvate. 3-Phospho-D-glycerate + NAD+ <=> 3-Phosphonooxypyruvate + NADH + H+ (R01513, EC 1.1.1.95). Catalysed by D-3-phosphoglycerate dehydrogenase / 2-oxoglutarate reductase: B565_1406, B565_3247.
- Glycerone phosphate <=> Methylglyoxal. Glycerone phosphate <=> Methylglyoxal + Orthophosphate (R01016, EC 4.2.3.3). Catalysed by methylglyoxal synthase: B565_0465.
- D-Ribose 5-phosphate <=> 5-Phospho-alpha-D-ribose 1-diphosphate. ATP + D-Ribose 5-phosphate <=> AMP + 5-Phospho-alpha-D-ribose 1-diphosphate (R01049, EC 2.7.6.1). Catalysed by ribose-phosphate pyrophosphokinase: B565_0998.
- L-Serine <=> O-Acetyl-L-serine. L-Serine + Acetyl-CoA <=> O-Acetyl-L-serine + CoA (R00586, EC 2.3.1.30). Catalysed by serine O-acetyltransferase: B565_3875.
- Hydrogen sulfide + O-Acetyl-L-serine <=> Acetate + L-Cysteine. O-Acetyl-L-serine + Hydrogen sulfide <=> L-Cysteine + Acetate (R00897, EC 2.5.1.47). Catalysed by cysteine synthase: B565_2882.
- L-Serine <=> 5,10-Methylenetetrahydromethanopterin. L-Serine + 5,6,7,8-Tetrahydromethanopterin <=> 5,10-Methylenetetrahydromethanopterin + Glycine + H2O (R09099, EC 2.1.2.1). Catalysed by glycine hydroxymethyltransferase: B565_3225.
- 2-Phospho-D-glycerate <=> 3-Phospho-D-glycerate (R01518, EC 5.4.2.12). Catalysed by 2,3-bisphosphoglycerate-independent phosphoglycerate mutase: B565_0167.
- alpha-D-Glucose 6-phosphate <=> beta-D-Fructose 6-phosphate (R02740, EC 5.3.1.9). Catalysed by glucose-6-phosphate isomerase: B565_3923.
- Homogentisate <=> 4-Maleylacetoacetate. Homogentisate + Oxygen <=> 4-Maleylacetoacetate (R02519, EC 1.13.11.5). Catalysed by homogentisate 1,2-dioxygenase: B565_1519.
- 4-Maleylacetoacetate <=> 4-Fumarylacetoacetate (R03181, EC 5.2.1.2). Catalysed by maleylacetoacetate isomerase: B565_1521.
- 4-Hydroxybenzoate <=> Phenol. 4-Hydroxybenzoate <=> Phenol + CO2 (R01238, EC 4.1.1.61). Catalysed by flavin prenyltransferase: B565_0676.
- Formate <=> CO2. Formate + NAD+ <=> H+ + CO2 + NADH (R00519, EC 1.17.1.9). Catalysed by formate dehydrogenase major subunit: B565_1077, B565_1186; formate dehydrogenase iron-sulfur subunit: B565_1078; formate dehydrogenase subunit gamma: B565_1079.
- S-(Hydroxymethyl)glutathione <=> S-Formylglutathione. S-(Hydroxymethyl)glutathione + NAD+ <=> S-Formylglutathione + NADH + H+ (R06983, EC 1.1.1.284). Catalysed by S-(hydroxymethyl)glutathione dehydrogenase / alcohol dehydrogenase: B565_3859.
- S-Formylglutathione <=> Formate. S-Formylglutathione + H2O <=> Formate + Glutathione (R00527, EC 3.1.2.12). Catalysed by S-formylglutathione hydrolase: B565_3860.
- D-Gluconic acid <=> 6-Phospho-D-gluconate. ATP + D-Gluconic acid <=> ADP + 6-Phospho-D-gluconate (R01737, EC 2.7.1.12). Catalysed by gluconokinase: B565_0161.
- 2-Dehydro-3-deoxy-D-gluconate <=> (4S)-4,6-Dihydroxy-2,5-dioxohexanoate. 2-Dehydro-3-deoxy-D-gluconate + NAD+ <=> (4S)-4,6-Dihydroxy-2,5-dioxohexanoate + NADH + H+ (R01542, EC 1.1.1.127). Catalysed by 2-dehydro-3-deoxy-D-gluconate 5-dehydrogenase: B565_2110.
- L-Aspartate 4-semialdehyde <=> (2S,4S)-4-Hydroxy-2,3,4,5-tetrahydrodipicolinate. L-Aspartate 4-semialdehyde + Pyruvate <=> (2S,4S)-4-Hydroxy-2,3,4,5-tetrahydrodipicolinate + H2O (R10147, EC 4.3.3.7). Catalysed by 4-hydroxy-tetrahydrodipicolinate synthase: B565_3342, B565_3574.
- 3-Hydroxypimeloyl-CoA <=> 3-Oxopimeloyl-CoA. 3-Hydroxypimeloyl-CoA + NAD+ <=> 3-Oxopimeloyl-CoA + NADH + H+ (R05305, EC 1.1.1.35). Catalysed by 3-hydroxyacyl-CoA dehydrogenase / enoyl-CoA hydratase / 3-hydroxybutyryl-CoA epimerase: B565_2037; 3-hydroxyacyl-CoA dehydrogenase / enoyl-CoA hydratase / 3-hydroxybutyryl-CoA epimerase / enoyl-CoA isomerase: B565_3934.
- 3-Oxopimeloyl-CoA <=> Glutaryl-CoA. 3-Oxopimeloyl-CoA + CoA <=> Glutaryl-CoA + Acetyl-CoA (R05586, EC 2.3.1.16). Catalysed by acetyl-CoA acyltransferase: B565_2038, B565_3935.
- Xanthine <=> Urate. Xanthine + NAD+ + H2O <=> Urate + NADH + H+ (R02103, EC 1.17.1.4). Catalysed by xanthine dehydrogenase molybdenum-binding subunit: B565_1863; xanthine dehydrogenase FAD-binding subunit: B565_1864; xanthine dehydrogenase iron-sulfur-binding subunit: B565_1865.
- Ammonia <=> L-Glutamine. ATP + L-Glutamate + Ammonia <=> ADP + Orthophosphate + L-Glutamine (R00253, EC 6.3.1.2). Catalysed by glutamine synthetase: B565_0129, B565_3816.
- Acrylic acid <=> Acrylamide. Acrylic acid + Ammonia <=> Acrylamide + H2O (R05551, EC 3.5.1.4). Catalysed by amidase: B565_0730.
- 3'-Phosphoadenylyl sulfate <=> Adenylyl sulfate. 3'-Phosphoadenylyl sulfate + H2O <=> Adenylyl sulfate + Orthophosphate (R00508, EC 3.1.3.7). Catalysed by 3'(2'), 5'-bisphosphate nucleotidase: B565_0795, B565_3564.
- O-Succinyl-L-homoserine + Hydrogen sulfide <=> L-Homocysteine + Succinate (R01288, EC 2.5.1.48). Catalysed by cystathionine gamma-synthase: B565_3569.
- Hydrogen sulfide <=> Sulfite. Sulfite + 3 NADH + 3 H+ <=> Hydrogen sulfide + 3 NAD+ + 3 H2O (R10146). Catalysed by anaerobic sulfite reductase subunit C: B565_1569; anaerobic sulfite reductase subunit A: B565_1571; anaerobic sulfite reductase subunit B: B565_1570.
- Hydrogen sulfide <=> Polysulfide. n Hydrogen sulfide + n Quinone <=> Polysulfide + n Hydroquinone (R10152, EC 1.8.5.4). Catalysed by sulfide:quinone oxidoreductase: B565_2754.
- Hydrogen sulfide <=> Sulfur. Hydrogen sulfide + NAD+ <=> Sulfur + NADH + H+ (R10419, EC 1.8.1.18). Catalysed by CoA-dependent NAD(P)H sulfur oxidoreductase: B565_3770.
- Hydrogen sulfide <=> Sulfur. Hydrogen sulfide + NADP+ <=> Sulfur + NADPH + H+ (R10438, EC 1.8.1.18). Catalysed by CoA-dependent NAD(P)H sulfur oxidoreductase: B565_3770.
- Thiosulfate <=> Sulfite. Thiosulfate + Cyanide ion <=> Sulfite + Thiocyanate (R01931, EC 2.8.1.1). Catalysed by thiosulfate sulfurtransferase: B565_3959.
- Carbamoyl phosphate <=> Ammonia + CO2. ATP + Ammonia + HCO3- <=> ADP + Carbamoyl phosphate + H2O (R00150, EC 2.7.2.2). Catalysed by carbamate kinase: B565_1851, B565_3790.
- D-Glucose 1-phosphate <=> UDP-glucose. UTP + D-Glucose 1-phosphate <=> Diphosphate + UDP-glucose (R00289, EC 2.7.7.9). Catalysed by UTP--glucose-1-phosphate uridylyltransferase: B565_1535, B565_3350.
- UDP-glucose <=> UDP-glucuronate. UDP-glucose + H2O + 2 NAD+ <=> UDP-glucuronate + 2 NADH + 2 H+ (R00286, EC 1.1.1.22). Catalysed by UDPglucose 6-dehydrogenase: B565_1532, B565_3267.
- O-Phospho-L-serine <=> L-Serine. O-Phospho-L-serine + H2O <=> L-Serine + Orthophosphate (R00582, EC 3.1.3.3). Catalysed by phosphoserine phosphatase: B565_3448.
- (R)-Lactate <=> Pyruvate. (R)-Lactate + NAD+ <=> Pyruvate + NADH + H+ (R00704, EC 1.1.1.28). Catalysed by D-lactate dehydrogenase: B565_0124.
- Ethanol <=> Acetaldehyde. Ethanol + NAD+ <=> Acetaldehyde + NADH + H+ (R00754, EC 1.1.1.1). Catalysed by S-(hydroxymethyl)glutathione dehydrogenase / alcohol dehydrogenase: B565_3859; acetaldehyde dehydrogenase / alcohol dehydrogenase: B565_1387; alcohol dehydrogenase: B565_2722.
- D-Fructose 1-phosphate <=> Glycerone phosphate. D-Fructose 1-phosphate <=> Glycerone phosphate + D-Glyceraldehyde (R02568, EC 4.1.2.13). Catalysed by fructose-bisphosphate aldolase, class II: B565_0761.
- alpha-D-Glucose <=> beta-D-Glucose (R01602, EC 5.1.3.3). Catalysed by aldose 1-epimerase: B565_0106.
- beta-D-Glucose <=> beta-D-Glucose 6-phosphate. ATP + beta-D-Glucose <=> ADP + beta-D-Glucose 6-phosphate (R01600, EC 2.7.1.2). Catalysed by glucokinase: B565_1092.
- beta-D-Glucose <=> beta-D-Glucose 6-phosphate. Polyphosphate + beta-D-Glucose <=> Polyphosphate + beta-D-Glucose 6-phosphate (R02187, EC 2.7.1.63). Catalysed by polyphosphate glucokinase: B565_3321.
- alpha-D-Glucose <=> alpha-D-Glucose 6-phosphate. ATP + alpha-D-Glucose <=> ADP + alpha-D-Glucose 6-phosphate (R01786, EC 2.7.1.2). Catalysed by glucokinase: B565_1092.
- alpha-D-Glucose <=> alpha-D-Glucose 6-phosphate. Polyphosphate + alpha-D-Glucose <=> Polyphosphate + alpha-D-Glucose 6-phosphate (R02189, EC 2.7.1.63). Catalysed by polyphosphate glucokinase: B565_3321.
- D-Glucose 1-phosphate <=> alpha-D-Glucose 6-phosphate (R00959, EC 5.4.2.2). Catalysed by phosphoglucomutase: B565_2659.
- Butanal <=> Butanoyl-CoA. Butanal + CoA + NAD+ <=> Butanoyl-CoA + NADH + H+ (R01172, EC 1.2.1.10). Catalysed by acetaldehyde dehydrogenase / alcohol dehydrogenase: B565_1387.
- Butanoyl-CoA <=> Crotonoyl-CoA. Butanoyl-CoA + NAD+ <=> Crotonoyl-CoA + NADH + H+ (R01171, EC 1.3.1.44). Catalysed by enoyl-[acyl-carrier protein] reductase / trans-2-enoyl-CoA reductase (NAD+): B565_0041, B565_1289.
- Benzoyl phosphate <=> Benzoate. Benzoyl phosphate + H2O <=> Benzoate + Orthophosphate (R01421, EC 3.6.1.7). Catalysed by acylphosphatase: B565_1896.
- Pyridoxamine <=> Pyridoxal. Pyridoxamine + H2O + Oxygen <=> Pyridoxal + Ammonia + Hydrogen peroxide (R01710, EC 1.4.3.5). Catalysed by pyridoxamine 5'-phosphate oxidase: B565_1150.
- Pyridoxine <=> Pyridoxal. Pyridoxine + Oxygen <=> Pyridoxal + Hydrogen peroxide (R01711, EC 1.4.3.5). Catalysed by pyridoxamine 5'-phosphate oxidase: B565_1150.
- L-Homoserine <=> O-Phospho-L-homoserine. ATP + L-Homoserine <=> ADP + O-Phospho-L-homoserine (R01771, EC 2.7.1.39). Catalysed by homoserine kinase: B565_2812.
- O-Phospho-L-homoserine <=> L-Threonine. O-Phospho-L-homoserine + H2O <=> L-Threonine + Orthophosphate (R01466, EC 4.2.3.1). Catalysed by threonine synthase: B565_2811.
- L-Homoserine <=> L-Aspartate 4-semialdehyde. L-Homoserine + NAD+ <=> L-Aspartate 4-semialdehyde + NADH + H+ (R01773, EC 1.1.1.3). Catalysed by bifunctional aspartokinase / homoserine dehydrogenase 1: B565_2813; bifunctional aspartokinase / homoserine dehydrogenase 2: B565_3570.
- L-Homoserine <=> L-Aspartate 4-semialdehyde. L-Homoserine + NADP+ <=> L-Aspartate 4-semialdehyde + NADPH + H+ (R01775, EC 1.1.1.3). Catalysed by bifunctional aspartokinase / homoserine dehydrogenase 1: B565_2813; bifunctional aspartokinase / homoserine dehydrogenase 2: B565_3570.
- L-Homoserine <=> O-Succinyl-L-homoserine. Succinyl-CoA + L-Homoserine <=> CoA + O-Succinyl-L-homoserine (R01777, EC 2.3.1.46). Catalysed by homoserine O-succinyltransferase/O-acetyltransferase: B565_0451.
- Trimethylamine N-oxide <=> Trimethylamine. Trimethylamine + 2 Ferricytochrome c + H2O <=> Trimethylamine N-oxide + 2 Ferrocytochrome c + 2 H+ (R02560, EC 1.7.2.3). Catalysed by trimethylamine-N-oxide reductase (cytochrome c): B565_3232; trimethylamine-N-oxide reductase (cytochrome c): B565_3748.
- N-Succinyl-LL-2,6-diaminoheptanedioate <=> LL-2,6-Diaminoheptanedioate. N-Succinyl-LL-2,6-diaminoheptanedioate + H2O <=> Succinate + LL-2,6-Diaminoheptanedioate (R02734, EC 3.5.1.18). Catalysed by succinyl-diaminopimelate desuccinylase: B565_2709.
- LL-2,6-Diaminoheptanedioate <=> meso-2,6-Diaminoheptanedioate (R02735, EC 5.1.1.7). Catalysed by diaminopimelate epimerase: B565_0283.
- meso-2,6-Diaminoheptanedioate <=> L-Lysine. meso-2,6-Diaminoheptanedioate <=> L-Lysine + CO2 (R00451, EC 4.1.1.20). Catalysed by diaminopimelate decarboxylase: B565_0282.
- D-Fructose <=> D-Fructose 1-phosphate. Protein N(pi)-phospho-L-histidine + D-Fructose <=> Protein histidine + D-Fructose 1-phosphate (R03232, EC 2.7.1.202). Catalysed by fructose PTS system EIIB component: B565_1162; fructose PTS system EIIBC or EIIC component: B565_2008.
- 3-Hydroxy-3-(4-methylpent-3-en-1-yl)glutaryl-CoA <=> 7-Methyl-3-oxo-6-octenoyl-CoA. 3-Hydroxy-3-(4-methylpent-3-en-1-yl)glutaryl-CoA <=> 7-Methyl-3-oxo-6-octenoyl-CoA + Acetate (R08090, EC 4.1.3.4). Catalysed by hydroxymethylglutaryl-CoA lyase: B565_2188.
- 7-Methyl-3-oxo-6-octenoyl-CoA <=> 5-Methylhex-4-enoyl-CoA + Acetyl-CoA. 7-Methyl-3-oxo-6-octenoyl-CoA + CoA <=> 5-Methylhex-4-enoyl-CoA + Acetyl-CoA (R08091, EC 2.3.1.16). Catalysed by acetyl-CoA acyltransferase: B565_2038, B565_3935.
- (2E)-5-Methylhexa-2,4-dienoyl-CoA <=> 3-Hydroxy-5-methylhex-4-enoyl-CoA. (2E)-5-Methylhexa-2,4-dienoyl-CoA + H2O <=> 3-Hydroxy-5-methylhex-4-enoyl-CoA (R08093, EC 4.2.1.17). Catalysed by 3-hydroxyacyl-CoA dehydrogenase / enoyl-CoA hydratase / 3-hydroxybutyryl-CoA epimerase: B565_2037; 3-hydroxyacyl-CoA dehydrogenase / enoyl-CoA hydratase / 3-hydroxybutyryl-CoA epimerase / enoyl-CoA isomerase: B565_3934.
- 3-Hydroxy-5-methylhex-4-enoyl-CoA <=> 5-Methyl-3-oxo-4-hexenoyl-CoA. 3-Hydroxy-5-methylhex-4-enoyl-CoA + NAD+ <=> 5-Methyl-3-oxo-4-hexenoyl-CoA + NADH + H+ (R08094, EC 1.1.1.35). Catalysed by 3-hydroxyacyl-CoA dehydrogenase / enoyl-CoA hydratase / 3-hydroxybutyryl-CoA epimerase: B565_2037; 3-hydroxyacyl-CoA dehydrogenase / enoyl-CoA hydratase / 3-hydroxybutyryl-CoA epimerase / enoyl-CoA isomerase: B565_3934.
- 5-Methyl-3-oxo-4-hexenoyl-CoA <=> 3-Methylcrotonyl-CoA. 5-Methyl-3-oxo-4-hexenoyl-CoA + CoA <=> 3-Methylcrotonyl-CoA + Acetyl-CoA (R08095, EC 2.3.1.16). Catalysed by acetyl-CoA acyltransferase: B565_2038, B565_3935.
- 2-Aminoethylphosphonate <=> Phosphonoacetaldehyde. 2-Aminoethylphosphonate + Pyruvate <=> Phosphonoacetaldehyde + L-Alanine (R04152, EC 2.6.1.37). Catalysed by 2-aminoethylphosphonate-pyruvate transaminase: B565_1685.
- O-Phospho-L-serine <=> 3-Phosphonooxypyruvate. O-Phospho-L-serine + 2-Oxoglutarate <=> 3-Phosphonooxypyruvate + L-Glutamate (R04173, EC 2.6.1.52). Catalysed by phosphoserine aminotransferase: B565_2253.
- 2,3,4,5-Tetrahydrodipicolinate <=> (2S,4S)-4-Hydroxy-2,3,4,5-tetrahydrodipicolinate. 2,3,4,5-Tetrahydrodipicolinate + NAD+ + H2O <=> (2S,4S)-4-Hydroxy-2,3,4,5-tetrahydrodipicolinate + NADH + H+ (R04198, EC 1.17.1.8). Catalysed by 4-hydroxy-tetrahydrodipicolinate reductase: B565_1411.
- 2,3,4,5-Tetrahydrodipicolinate <=> (2S,4S)-4-Hydroxy-2,3,4,5-tetrahydrodipicolinate. 2,3,4,5-Tetrahydrodipicolinate + NADP+ + H2O <=> (2S,4S)-4-Hydroxy-2,3,4,5-tetrahydrodipicolinate + NADPH + H+ (R04199, EC 1.17.1.8). Catalysed by 4-hydroxy-tetrahydrodipicolinate reductase: B565_1411.
- 2,3,4,5-Tetrahydrodipicolinate <=> N-Succinyl-2-L-amino-6-oxoheptanedioate. Succinyl-CoA + 2,3,4,5-Tetrahydrodipicolinate + H2O <=> CoA + N-Succinyl-2-L-amino-6-oxoheptanedioate (R04365, EC 2.3.1.117). Catalysed by 2,3,4,5-tetrahydropyridine-2,6-dicarboxylate N-succinyltransferase: B565_3058.
- N-Succinyl-LL-2,6-diaminoheptanedioate <=> N-Succinyl-2-L-amino-6-oxoheptanedioate. N-Succinyl-LL-2,6-diaminoheptanedioate + 2-Oxoglutarate <=> N-Succinyl-2-L-amino-6-oxoheptanedioate + L-Glutamate (R04475, EC 2.6.1.17). Catalysed by acetylornithine/N-succinyldiaminopimelate aminotransferase: B565_0979.
- trans-3-Chloro-2-propene-1-ol <=> trans-3-Chloroallyl aldehyde. trans-3-Chloro-2-propene-1-ol + NAD+ <=> trans-3-Chloroallyl aldehyde + NADH + H+ (R05233, EC 1.1.1.1). Catalysed by S-(hydroxymethyl)glutathione dehydrogenase / alcohol dehydrogenase: B565_3859; acetaldehyde dehydrogenase / alcohol dehydrogenase: B565_1387; alcohol dehydrogenase: B565_2722.
- cis-3-Chloro-2-propene-1-ol <=> cis-3-Chloroallyl aldehyde. cis-3-Chloro-2-propene-1-ol + NAD+ <=> cis-3-Chloroallyl aldehyde + NADH + H+ (R05234, EC 1.1.1.1). Catalysed by S-(hydroxymethyl)glutathione dehydrogenase / alcohol dehydrogenase: B565_3859; acetaldehyde dehydrogenase / alcohol dehydrogenase: B565_1387; alcohol dehydrogenase: B565_2722.
- Benzoylacetyl-CoA <=> Benzoyl-CoA. Benzoylacetyl-CoA + CoA <=> Benzoyl-CoA + Acetyl-CoA (R05506, EC 2.3.1.16). Catalysed by acetyl-CoA acyltransferase: B565_2038, B565_3935.
- 1-Hydroxymethylnaphthalene <=> 1-Naphthaldehyde. 1-Hydroxymethylnaphthalene + NAD+ <=> 1-Naphthaldehyde + NADH + H+ (R06917, EC 1.1.1.1). Catalysed by S-(hydroxymethyl)glutathione dehydrogenase / alcohol dehydrogenase: B565_3859; acetaldehyde dehydrogenase / alcohol dehydrogenase: B565_1387; alcohol dehydrogenase: B565_2722.
- (2-Naphthyl)methanol <=> 2-Naphthaldehyde. (2-Naphthyl)methanol + NAD+ <=> 2-Naphthaldehyde + NADH + H+ (R06927, EC 1.1.1.1). Catalysed by S-(hydroxymethyl)glutathione dehydrogenase / alcohol dehydrogenase: B565_3859; acetaldehyde dehydrogenase / alcohol dehydrogenase: B565_1387; alcohol dehydrogenase: B565_2722.
- 2-Phenylacetamide <=> Phenylacetic acid. 2-Phenylacetamide + H2O <=> Phenylacetic acid + Ammonia (R02540, EC 3.5.1.4). Catalysed by amidase: B565_0730.
- Benzamide <=> Benzoate. Benzamide + H2O <=> Benzoate + Ammonia (R05590, EC 3.5.1.4). Catalysed by amidase: B565_0730.
- Trinitrotoluene <=> 4-Hydroxylamino-2,6-dinitrotoluene. Trinitrotoluene + 2 NADPH + 2 H+ <=> 4-Hydroxylamino-2,6-dinitrotoluene + 2 NADP+ + H2O (R08014, EC 1.-.-.-). Catalysed by N-ethylmaleimide reductase: B565_0726, B565_1548.
- 2,4-Diamino-6-nitrotoluene <=> 2,4-Diamino-6-hydroxylaminotoluene (R08034, EC 1.12.99.6). Catalysed by hydrogenase large subunit: B565_2144; hydrogenase small subunit: B565_2147.
- Trinitrotoluene <=> 4-Hydroxylamino-2,6-dinitrotoluene. Trinitrotoluene + 2 NADH + 2 H+ <=> 4-Hydroxylamino-2,6-dinitrotoluene + 2 NAD+ + H2O (R08017, EC 1.-.-.-). Catalysed by N-ethylmaleimide reductase: B565_0726, B565_1548.
- Trinitrotoluene <=> 2-Hydroxylamino-4,6-dinitrotoluene. Trinitrotoluene + 2 NADH + 2 H+ <=> 2-Hydroxylamino-4,6-dinitrotoluene + 2 NAD+ + H2O (R08042, EC 1.-.-.-). Catalysed by N-ethylmaleimide reductase: B565_0726, B565_1548.
- 3,24-Dioxocholest-4-en-26-oyl-CoA <=> 3-Oxochol-4-en-24-oyl-CoA. 3,24-Dioxocholest-4-en-26-oyl-CoA + CoA <=> 3-Oxochol-4-en-24-oyl-CoA + Propanoyl-CoA (R13467, EC 2.3.1.16). Catalysed by acetyl-CoA acyltransferase: B565_2038, B565_3935.
- 3,22-Dioxochol-4-en-24-oyl-CoA <=> 3-Oxopregnene-20-carboxyl-CoA. 3,22-Dioxochol-4-en-24-oyl-CoA + CoA <=> 3-Oxopregnene-20-carboxyl-CoA + Acetyl-CoA (R13471, EC 2.3.1.16). Catalysed by acetyl-CoA acyltransferase: B565_2038, B565_3935.
- 3-[(3aS,4S,5R,7aS)-5-Hydroxy-7a-methyl-1-oxooctahydro-1H-inden-4-yl]-3-oxopropanoyl-CoA <=> (3aS,4S,5R,7aS)-5-Hydroxy-7a-methyl-1-oxooctahydro-1H-indene-4-carboxyl-CoA + Acetyl-CoA. 3-[(3aS,4S,5R,7aS)-5-Hydroxy-7a-methyl-1-oxooctahydro-1H-inden-4-yl]-3-oxopropanoyl-CoA + CoA <=> (3aS,4S,5R,7aS)-5-Hydroxy-7a-methyl-1-oxooctahydro-1H-indene-4-carboxyl-CoA + Acetyl-CoA (R13479, EC 2.3.1.16). Catalysed by acetyl-CoA acyltransferase: B565_2038, B565_3935.
- 9-Carboxy-6-methyl-3,7-dioxononanoyl-CoA <=> 7-Carboxy-4-methyl-5-oxoheptanoyl-CoA. 9-Carboxy-6-methyl-3,7-dioxononanoyl-CoA + CoA <=> 7-Carboxy-4-methyl-5-oxoheptanoyl-CoA + Acetyl-CoA (R13483, EC 2.3.1.16). Catalysed by acetyl-CoA acyltransferase: B565_2038, B565_3935.

Other genes on the map
- B565_2111: 4-deoxy-L-threo-5-hexosulose-uronate ketol-isomerase [K01815; EC 5.3.1.17]
- B565_3231: Hypothetical trimethylamine N-oxide reductase,cytochrome c-type subunit [K03532]
- B565_3747: DMSO/TMAO pentaheme cytochrome c subunit [K03532]
- B565_3233: Chaperone protein TorD [K03533]
- B565_2375: Ferredoxin [K04755]

Modules complete in this genome
- Pentose phosphate pathway, non-oxidative phase, fructose-6P => ribose-5P (M00007)
- Assimilatory sulfate reduction, sulfate => H2S (M00176)
- Dissimilatory nitrate reduction, nitrate => ammonia (M00530)
- Phosphate acetyltransferase-acetate kinase pathway, acetyl-CoA => acetate (M00579)
- CAM (Crassulacean acid metabolism), dark (M00168)
- Methylcitrate cycle (M00982)
- Sulfur reduction, sulfur => sulfide (M00986)
